Jol_et_al2012_Yeast_network_EFM_NET_analysis_with_xylose (HaoLuoChalmers/efm): Transport
Organism: an organism or community that the file does not name
7 reactions.
The model file names no subsystems; reactions are grouped by the subsystem or pathway that their identifiers have in BiGG, VMH, KEGG or MetaCyc, so a group may be only a fragment of its pathway.

1. NADH2-u6cm
   h [cytoplasm] + nadh [cytoplasm] + q6 [mitochondrion] <=> nad [cytoplasm] + q6h2 [mitochondrion]

2. xyl-Dt
   xyl-D [extracellular] => xyl-D [cytoplasm]

3. xylitt
   xylit [extracellular] => xylit [cytoplasm]

4. ATPtm-H
   adp [cytoplasm] + atp [mitochondrion] <=> adp [mitochondrion] + atp [cytoplasm]

5. GLNt2m
   gln-L [cytoplasm] => gln-L [mitochondrion]

6. ALAt2m
   ala-L [cytoplasm] => ala-L [mitochondrion]

7. HCITtm
   hcit [cytoplasm] => hcit [mitochondrion]